# Cardiolipin Biosynthesis CL(18:1(9Z)/18:0/18:1(9Z)/18:1(9Z)) (SMP0028956, PW029833)

Organism: Homo sapiens
Category: Metabolic

## Description
Cardiolipin (CL) is an important component of the inner mitochondrial membrane where it constitutes about 20% of the total lipid composition. It is essential for the optimal function of numerous enzymes that are involved in mitochondrial energy metabolism. (Wikipedia) Cardiolipin biosynthesis occurs mainly in the mitochondria, but there also exists an alternative synthesis route for CDP-diacylglycerol that takes place in the endoplasmic reticulum. This second route may supplement this pathway. All membrane-localized enzymes are coloured dark green in the image. First, dihydroxyacetone phosphate (or glycerone phosphate) from glycolysis is used by the cytosolic enzyme glycerol-3-phosphate dehydrogenase [NAD(+)] to synthesize sn-glycerol 3-phosphate. Second, the mitochondrial outer membrane enzyme glycerol-3-phosphate acyltransferase esterifies an acyl-group to the sn-1 position of sn-glycerol 3-phosphate to form 1-acyl-sn-glycerol 3-phosphate (lysophosphatidic acid or LPA). Third, the enzyme 1-acyl-sn-glycerol-3-phosphate acyltransferase converts LPA into phosphatidic acid (PA or 1,2-diacyl-sn-glycerol 3-phosphate) by esterifying an acyl-group to the sn-2 position of the glycerol backbone. PA is then transferred to the inner mitochondrial membrane to continue cardiolipin synthesis. Fourth, magnesium-dependent phosphatidate cytidylyltransferase catalyzes the conversion of PA into CDP-diacylglycerol. Fifth, CDP-diacylglycerol--glycerol-3-phosphate 3-phosphatidyltransferase synthesizes phosphatidylglycerophosphate (PGP). Sixth, phosphatidylglycerophosphatase and protein-tyrosine phosphatase dephosphorylates PGP to form phosphatidylglycerol (PG). Last, cardiolipin synthase catalyzes the synthesis of cardiolipin by transferring a phosphatidyl group from a second CDP-diacylglycerol to PG. It requires a divalent metal cation cofactor.

## Reactions and transport
1. NADH + Dihydroxyacetone phosphate + Hydrogen Ion => NAD + Glycerol 3-phosphate; enzyme: Glycerol-3-phosphate dehydrogenase [NAD(+)], cytoplasmic (GPD1)
2. Oleoyl-CoA + Glycerol 3-phosphate => Coenzyme A + LPA(18:1(9Z)/0:0); enzyme: Glycerol-3-phosphate acyltransferase 1, mitochondrial (GPAM)
3. LPA(18:1(9Z)/0:0) + Stearoyl-CoA => Coenzyme A + PA(18:1(9Z)/18:0); enzyme: 1-acyl-sn-glycerol-3-phosphate acyltransferase epsilon (AGPAT5)
4. Cytidine triphosphate + PA(18:1(9Z)/18:0) => CDP-DG(18:1(9Z)/18:0) + Pyrophosphate; enzyme: Phosphatidate cytidylyltransferase 2 (CDS2); EC 2.7.7.41
5. CDP-DG(18:1(9Z)/18:0) + Glycerol 3-phosphate => Cytidine monophosphate + PGP(18:1(9Z)/18:0); enzyme: CDP-diacylglycerol--glycerol-3-phosphate 3-phosphatidyltransferase, mitochondrial (PGS1); EC 2.7.8.5
6. Water + PGP(18:1(9Z)/18:0) => PG(18:1(9Z)/18:0) + Phosphate; enzyme: Phosphatidylglycerophosphatase and protein-tyrosine phosphatase 1 (PTPMT1)
7. CDP-DG(18:1(9Z)/18:1(9Z)) + PG(18:1(9Z)/18:0) => Cytidine monophosphate + CL(18:1(9Z)/18:0/18:1(9Z)/18:1(9Z)); enzyme: Cardiolipin synthase (CRLS1)

## Linked pathways
Glycolysis via Dihydroxyacetone phosphate

## Proteins
Phosphatidate cytidylyltransferase 2 (CDS2, O95674); Cardiolipin synthase (CRLS1, Q9UJA2); CDP-diacylglycerol--glycerol-3-phosphate 3-phosphatidyltransferase, mitochondrial (PGS1, Q32NB8); Glycerol-3-phosphate acyltransferase 1, mitochondrial (GPAM, Q9HCL2); Glycerol-3-phosphate dehydrogenase [NAD(+)], cytoplasmic (GPD1, P21695); Phosphatidylglycerophosphatase and protein-tyrosine phosphatase 1 (PTPMT1, Q8WUK0); 1-acyl-sn-glycerol-3-phosphate acyltransferase epsilon (AGPAT5, Q9NUQ2)

## Metabolites
CDP-DG(18:1(9Z)/18:0); CDP-DG(18:1(9Z)/18:1(9Z)); CL(18:1(9Z)/18:0/18:1(9Z)/18:1(9Z)); Coenzyme A; Cytidine monophosphate; Cytidine triphosphate; Dihydroxyacetone phosphate; Glycerol 3-phosphate; Hydrogen Ion; LPA(18:1(9Z)/0:0); NAD; NADH; Oleoyl-CoA; PA(18:1(9Z)/18:0); PG(18:1(9Z)/18:0); PGP(18:1(9Z)/18:0); Phosphate; Pyrophosphate; Stearoyl-CoA; Water

## References
PMID 16678169, PMID 21173190, PMID 22409430, PMID 18238778, PMID 16460752, PMID 24549054, PMID 7772607, PMID 14702039, PMID 17974005